1262881.0 (lanl/friendlyNets): Terpenoid backbone biosynthesis
Organism: Eubacterium sp. CAG:161
13 reactions and 7 genes.
The model file names no subsystems; reactions are grouped by the subsystem or pathway that their identifiers have in BiGG, VMH, KEGG or MetaCyc, so a group may be only a fragment of its pathway.

1. 1-Deoxy-D-xylulose-5-phosphate isomeroreductase, EC 1.1.1.267
   2-C-methyl-D-erythritol4-phosphate + NADP <-> 1-deoxy-D-xylulose5-phosphate + NADPH + H+  (cytosol)
   Genes: CCY68776.1

2. CTP: 2-C-Methyl-D-erythritol 4-phosphate cytidylyltransferase, EC 2.7.7.60
   CTP + 2-C-methyl-D-erythritol4-phosphate -> PPi + 4--cytidine5-diphospho-2-C-methyl-D-erythritol  (cytosol)
   Genes: CCY69281.1

3. ATP:4-(Cytidine 5'-diphospho)-2-C-methyl-D-erythritol 2-phosphotransferase, EC 2.7.1.148
   4--cytidine5-diphospho-2-C-methyl-D-erythritol + ATP -> ADP + H+ + 2-phospho-4--cytidine5-diphospho-2-C-methyl-D-erythritol  (cytosol)
   Genes: CCY68013.1

4. 2-Phospho-4-(cytidine 5'-diphospho)-2-C-methyl-D-erythritol CMP-lyase (cyclizing), EC 4.6.1.12
   2-phospho-4--cytidine5-diphospho-2-C-methyl-D-erythritol <-> 2-C-methyl-D-erythritol2-4-cyclodiphosphate + CMP  (cytosol)
   Genes: CCY68832.1

5. (E)-4-hydroxy-3-methylbut-2-en-1-yl-diphosphate:oxidized ferredoxinoxidoreductase (hydrating), EC 1.17.7.1
   2 H+ + 2-C-methyl-D-erythritol2-4-cyclodiphosphate + 2 Reducedferredoxin -> H2O + 1-Hydroxy-2-methyl-2-butenyl 4-diphosphate + 2 Oxidizedferredoxin  (cytosol)

6. 1-hydroxy-2-methyl-2-(E)-butenyl 4-diphosphate reductase (dmpp), EC 1.17.1.2
   1-Hydroxy-2-methyl-2-butenyl 4-diphosphate + NADH + H+ -> DMAPP + H2O + NAD  (cytosol)
   Genes: CCY68161.1

7. Dimethylallyl-diphosphate:isopentenyl-diphosphate, EC 2.5.1.1
   Isopentenyldiphosphate + DMAPP -> PPi + H+ + Geranyldiphosphate  (cytosol)

8. Geranyl-diphosphate:isopentenyl-diphosphate geranyltrans-transferase, EC 2.5.1.10
   Geranyldiphosphate + Isopentenyldiphosphate -> PPi + H+ + Farnesyldiphosphate  (cytosol)
   Genes: CCY68447.1

9. (2E,6E)-farnesyl-diphosphate:isopentenyl-diphosphate farnesyltranstransferase (adding 4 isopentenyl units), EC 2.5.1.30
   4 Isopentenyldiphosphate + Farnesyldiphosphate -> 4 PPi + 4 H+ + all-trans-Heptaprenyl diphosphate  (cytosol)
   Genes: CCY69533.1

10. isopentenyl-diphosphate:NAD(P)+ oxidoreductase, EC 1.17.1.2
   NADPH + H+ + 1-Hydroxy-2-methyl-2-butenyl 4-diphosphate -> H2O + NADP + Isopentenyldiphosphate  (cytosol)
   Genes: CCY68161.1

11. (2E,6E)-farnesyl-diphosphate:isopentenyl-diphosphate cistransferase (adding 8 isopentenyl units), EC 2.5.1.31
   7 Isopentenyldiphosphate + trans,trans,cis-Geranylgeranyl diphosphate -> 7 PPi + 7 H+ + Bactoprenyl diphosphate  (cytosol)

12. S-Adenosyl-L-methionine:protein-C-terminal-S-farnesyl-L-cysteine O-methyltransferase, EC 2.1.1.100
   Protein C-terminal S-farnesyl-L-cysteine methyl ester + S-Adenosyl-homocysteine -> Protein C-terminal S-farnesyl-L-cysteine + S-Adenosyl-L-methionine  (cytosol)

13. prenylcycteine methylesterase, EC 3.1.1.-
   H+ + Methanol + Protein C-terminal S-farnesyl-L-cysteine -> H2O + Protein C-terminal S-farnesyl-L-cysteine methyl ester  (cytosol)